Tryptophan metabolism in Streptococcus pneumoniae 2070425
Subsystem of AGORA2 Streptococcus pneumoniae 2070425, a genome-scale metabolic model of Streptococcus pneumoniae 2070425, version 2.01. It holds 8 reactions and 10 genes.

- chorismate + L-glutamine -> anthranilate + L-glutamate + proton + Pyruvate in the cytosol. anthranilate synthase (EC 4.1.3.27), encoded by 914133.3.1659_2.peg or 914133.3.1660_1.peg.
- anthranilate + 5-Phospho-alpha-D-ribose 1-diphosphate -> Diphosphate + N-(5-Phospho-D-ribosyl)anthranilate in the cytosol. anthranilate phosphoribosyltransferase (EC 2.4.2.18), encoded by 914133.3.1658_5.peg.
- N-(5-Phospho-D-ribosyl)anthranilate <-> 1-(2-Carboxyphenylamino)-1-deoxy-D-ribulose 5-phosphate in the cytosol. phosphoribosylanthranilate isomerase (EC 5.3.1.24), encoded by 914133.3.1656_6.peg.
- 1-(2-Carboxyphenylamino)-1-deoxy-D-ribulose 5-phosphate + proton -> C-(3-Indolyl)-glycerol 3-phosphate + Carbon dioxide + Water in the cytosol. indole-3-glycerol-phosphate synthase (EC 4.1.1.48), encoded by 914133.3.1657_9.peg.
- C-(3-Indolyl)-glycerol 3-phosphate + L-serine -> Glyceraldehyde 3-phosphate + Water + L-tryptophan in the cytosol. tryptophan synthase (indoleglycerol phosphate) (EC 4.2.1.20), encoded by 914133.3.1654_10.peg or 914133.3.1655_11.peg.
- C-(3-Indolyl)-glycerol 3-phosphate <-> Glyceraldehyde 3-phosphate + Indole in the cytosol. (1S,2R)-1-C-(indol-3-yl)glycerol 3-phosphate (EC 4.2.1.20), encoded by unknown gene and AMCSP05_RS11390.
- Indole + L-serine -> Water + L-tryptophan in the cytosol. tryptophan synthase (indole) (EC 4.2.1.122, 4.2.1.20), encoded by unknown gene and AMCSP05_RS11390.
- chorismate + Ammonium -> anthranilate + Water + proton + Pyruvate in the cytosol. anthranilate synthase 2 (EC 4.1.3.27), encoded by AMCSP05_RS11425 and AMCSP05_RS11420.

Genes: 914133.3.1658_5.peg, 914133.3.1659_2.peg, 914133.3.1660_1.peg, AMCSP05_RS11425, AMCSP05_RS11420, 914133.3.1657_9.peg, 914133.3.1656_6.peg, 914133.3.1654_10.peg, 914133.3.1655_11.peg, AMCSP05_RS11390